# Benzoate degradation - Neisseria meningitidis 053442 (serogroup C)
KEGG pathway nmn00362
Organism: Neisseria meningitidis 053442 (serogroup C) (Prokaryotes > Bacteria > Betaproteobacteria > Neisseria)
The steps and any description are KEGG's general ones. This genome's genes are matched to them by orthology.
Class: Metabolism > Xenobiotics biodegradation and metabolism

Reactions
* Cyclohexane-1-carboxylate => trans-4-Hydroxycyclohexanecarboxylate. Cyclohexane-1-carboxylate + 2 Reduced ferredoxin + Oxygen + 2 H+ <=> trans-4-Hydroxycyclohexanecarboxylate + 2 Oxidized ferredoxin + H2O (R13327, EC 1.14.15.40). Catalysed by ferredoxin, 2Fe-2S: fdx (NMCC_1054).
* 2-Hydroxymuconate <=> gamma-Oxalocrotonate (R03966, EC 5.3.2.6). Catalysed by 4-oxalocrotonate tautomerase: NMCC_1386.
